Arginine and proline metabolism in an organism or community that the file does not name
Subsystem of SRR9205781.asm1 (Gibbons-Lab/2021_microbiome_course_data), a genome-scale metabolic model of an organism or community that the file does not name. It holds 30 reactions and 20 genes.
The model file names no subsystems; reactions are grouped by the subsystem or pathway that their identifiers have in BiGG, VMH, KEGG or MetaCyc, so a group may be only a fragment of its pathway.

reaction | equation | compartment | EC | gene rule | PMID
ABTA: 4-aminobutyrate transaminase | 4-Aminobutanoate + 2-Oxoglutarate → L-Glutamate + Succinic semialdehyde | cytosol | 2.6.1.19 | k141_74_58 | -
ACOTA: Acetylornithine transaminase | N2-Acetyl-L-ornithine + 2-Oxoglutarate ⇌ N-Acetyl-L-glutamate 5-semialdehyde + L-Glutamate | cytosol | 2.6.1.11 | k141_74_58 | -
AGPR: N-acetyl-g-glutamyl-phosphate reductase | N-Acetyl-L-glutamate 5-semialdehyde + NADP+ + Phosphate ⇌ N-Acetyl-L-glutamyl 5-phosphate + H+ + NADPH | cytosol | 1.2.1.38 | k141_74_59 | -
NACODA: N-acetylornithine deacetylase | N-Acetyl-L-glutamate 5-semialdehyde + H2O → Acetate + L-Glutamate 5-semialdehyde | cytosol | - | k141_60_19 | -
G5SADs: L-glutamate 5-semialdehyde dehydratase (spontaneous) | L-Glutamate 5-semialdehyde → 1-Pyrroline-5-carboxylate + H2O + H+ | cytosol | - | none (spontaneous) | -
P5CR: Pyrroline-5-carboxylate reductase | 1-Pyrroline-5-carboxylate + 2 H+ + NADPH → NADP+ + L-Proline | cytosol | 1.5.1.2 | k141_68_10 or k141_74_57 | -
P5CRx: Pyrroline-5-carboxylate reductase(nadh) | 1-Pyrroline-5-carboxylate + 2 H+ + NADH → NAD+ + L-Proline | cytosol | 1.5.1.2, 1.5.99.8 | k141_68_10 or k141_74_57 | -
ORNTA: Ornithine transaminase | 2-Oxoglutarate + Ornithine ⇌ L-Glutamate 5-semialdehyde + L-Glutamate | cytosol | 2.6.1.13 | k141_74_58 | -
GLU5K: Glutamate 5-kinase | ATP + L-Glutamate → ADP + L-Glutamate 5-phosphate | cytosol | 2.7.2.11 | k141_117_12 or k141_117_13 | -
G5SD: Glutamate-5-semialdehyde dehydrogenase | L-Glutamate 5-phosphate + H+ + NADPH → L-Glutamate 5-semialdehyde + NADP+ + Phosphate | cytosol | 1.2.1.41 | k141_117_12 | -
G5SD2: Glutamate 5 semialdehyde dehydrogenase | L-Glutamate 5-phosphate + H+ + NADH → L-Glutamate 5-semialdehyde + NAD+ + Phosphate | cytosol | 1.2.1.41 | k141_117_12 | -
ACGK: Acetylglutamate kinase | N-Acetyl-L-glutamate + ATP → N-Acetyl-L-glutamyl 5-phosphate + ADP | cytosol | 2.7.2.8 | k141_130_23 | -
ACODA: Acetylornithine deacetylase | N2-Acetyl-L-ornithine + H2O → Acetate + Ornithine | cytosol | 3.5.1.14, 3.5.1.16 | k141_60_19 | -
OCBT: Ornithine carbamoyltransferase | Carbamoyl phosphate + Ornithine ⇌ L-Citrulline + H+ + Phosphate | cytosol | 2.1.3.3 | k141_117_11 | -
ARGSS: Argininosuccinate synthase | L-Aspartate + ATP + L-Citrulline → AMP + N(omega)-(L-Arginino)succinate + H+ + Diphosphate | cytosol | 6.3.4.5 | k141_117_27 or k141_74_60 | -
ARGSL: Argininosuccinate lyase | N(omega)-(L-Arginino)succinate ⇌ L-Arginine + Fumarate | cytosol | 4.3.2.1 | k141_117_27 | -
ARGDC: Arginine decarboxylase | L-Arginine + H+ → Agmatine + CO2 | cytosol | 4.1.1.19 | k141_130_24 | -
ARUH: L Arginine pyruvate transaminase | L-Arginine + Pyruvate ⇌ 2-Oxoarginine + L-Alanine | cytosol | 2.6.1.84 | k141_130_42 | -
AMPTASEPG: Aminopeptidase (pro-gly) | H2O + L-Prolinylglycine → Glycine + L-Proline | cytosol | - | k141_59_195 or k141_72_45 | -
ARGDCpp: Arginine decarboxylase | L-Arginine + H+ → Agmatine + CO2 | periplasm | 4.1.1.19 | k141_130_24 | -
CBPS: Carbamoyl-phosphate synthase (glutamine-hydrolysing) | 2 ATP + L-Glutamine + H2O + Bicarbonate → 2 ADP + Carbamoyl phosphate + L-Glutamate + 2 H+ + Phosphate | cytosol | 6.3.5.5 | k141_89_78 or k141_89_79 or (k141_73_87 and k141_89_78) or (k141_89_78 and k141_89_79) | -
HPROa: L hydroxyproline reductase  NAD | L 1 Pyrroline 3 hydroxy 5 carboxylate + 2 H+ + NADH → Trans 4 Hydroxy L proline + NAD+ | cytosol | 1.5.1.12, 1.5.1.2 | k141_68_10 | -
HPROb: L hydroxyproline reductase  NADP | L 1 Pyrroline 3 hydroxy 5 carboxylate + 2 H+ + NADPH ⇌ Trans 4 Hydroxy L proline + NADP+ | cytosol | 1.5.1.12, 1.5.1.2 | k141_68_10 | -
MTRK: 5-methylthioribose kinase | 5-Methylthio-D-ribose + ATP → 5-Methylthio-5-deoxy-D-ribose 1-phosphate + ADP + H+ | cytosol | 2.7.1.100 | - | -
MTRI: 5-methylthioribose-1-phosphate isomerase | 5-Methylthio-5-deoxy-D-ribose 1-phosphate ⇌ 5-Methylthio-5-deoxy-D-ribulose 1-phosphate | cytosol | 5.3.1.23 | - | -
MDRPD: 5-Methylthio-5-deoxy-D-ribulose 1-phosphate dehydratase | 5-Methylthio-5-deoxy-D-ribulose 1-phosphate → 2,3-diketo-5-methylthio-1-phosphopentane + H2O | cytosol | 4.2.1.109 | - | -
PY5CCR | L 1 Pyrroline 3 hydroxy 5 carboxylate + NADH + 2 H+ → Trans 4 Hydroxy L proline + NAD+ | cytosol | - | k141_68_10 | -
PY5CCR2 | L 1 Pyrroline 3 hydroxy 5 carboxylate + NADPH + 2 H+ → Trans 4 Hydroxy L proline + NADP+ | cytosol | - | k141_68_10 | -
PY5CDHE | L 1 Pyrroline 3 hydroxy 5 carboxylate + 2 H2O + NADP+ → L erythro 4 Hydroxyglutamate + H+ + NADPH | cytosol | - | - | -
EHGLAT: L erythro 4 Hydroxyglutamate2 oxoglutarate aminotransferase | 2-Oxoglutarate + L erythro 4 Hydroxyglutamate → 4 Hydroxy 2 oxoglutarate + L-Glutamate | cytosol | 2.6.1.23 | k141_55_11 or k141_59_33 | -

Genes: k141_74_58, k141_130_23, k141_60_19, k141_74_59, k141_59_195, k141_72_45, k141_130_24, k141_117_27, k141_74_60, k141_130_42, k141_89_78, k141_89_79, k141_73_87, k141_55_11, k141_59_33, k141_117_12, k141_117_13, k141_68_10, k141_117_11, k141_74_57